A KEGG organism pathway
Organism: Methylomonas sp. EFPC3 (Prokaryotes > Bacteria > other Gammaproteobacteria > Methylomonas)
Projected from a reference pathway through KEGG orthologs, so not all of it need apply to this organism.
Only part of this genome's gene assignments is listed here.

[Interactions and regulation (reference wiring, genes placed by orthology)]
* blaOXA inhibits beta-Lactam antibiotics.
* beta-Lactam antibiotics inhibits mrdA, PL263_13130 [ftsI] and the complex of PL263_05965 [acrA] group (PL263_05965 [acrA], PL263_07530 [acrA], PL263_09155 [acrA], PL263_15245 [acrA]) + PL263_06640 [oprM].

[Genes]
* nagZ (PL263_03095): beta-N-acetylhexosaminidase [K01207; EC 3.2.1.52]
* PL263_05965: efflux RND transporter periplasmic adaptor subunit [K03585]
* PL263_07530: efflux RND transporter periplasmic adaptor subunit [K03585]
* PL263_09155: efflux RND transporter periplasmic adaptor subunit [K03585]
* PL263_15245: efflux RND transporter periplasmic adaptor subunit [K03585]
* PL263_13130: penicillin-binding protein 2 [K03587; EC 3.4.16.4]
* mrdA (PL263_17760): penicillin-binding protein 2 [K05515; EC 3.4.16.4]
* blaOXA (PL263_00335): beta-lactamase class D [K17838; EC 3.5.2.6]
* PL263_06640: efflux transporter outer membrane subunit [K18139]

The pathway described above: beta-Lactam resistance - Methylomonas sp. EFPC3
KEGG pathway meec01501
Class: Human Diseases > Drug resistance: antimicrobial
